515619.6.PATRIC.KEGGprot.bhi (csbl/cdifficile_diet_interactions): Thiamine metabolism
Organism: an organism or community that the file does not name
9 reactions and 11 genes.
The model file names no subsystems; reactions are grouped by the subsystem or pathway that their identifiers have in BiGG, VMH, KEGG or MetaCyc, so a group may be only a fragment of its pathway.
The model names genes by KEGG entries, such as ere:EUBREC_2528. These are probably homologs, not this organism's own genes.

1. Hydroxymethylpyrimidine Kinase (Phosphorylating), EC 2.7.1.49
   Toxopyrimidine + ATP <-> ADP + H+ + 4-Amino-5-phosphomethyl-2-methylpyrimidine  (cytosol)
   Genes: ere:EUBREC_2528

2. Hydroxymethylpyrimidine Phosphokinase, EC 2.7.4.7
   4-Amino-5-phosphomethyl-2-methylpyrimidine + ATP <-> ADP + 4-Amino-2-methyl-5-diphosphomethylpyrimidine  (cytosol)
   Genes: ere:EUBREC_2528

3. Tmp-Ppase, EC 2.5.1.3
   4-Methyl-5--2-phosphoethyl-thiazole + 4-Amino-2-methyl-5-diphosphomethylpyrimidine + H+ <-> Thiamine phosphate + PPi  (cytosol)
   Genes: ere:EUBREC_2529 or ert:EUR_31270

4. ATP:thiamin-phosphate phosphotransferase, EC 2.7.4.16
   ATP + Thiamine phosphate -> ADP + TPP  (cytosol)
   Genes: mzh:Mzhil_0285

5. Thiamine Pyrophosphokinase, EC 2.7.6.2
   Thiamin + ATP <-> TPP + AMP + H+  (cytosol)
   Genes: ere:EUBREC_2336

6. Thiamin Diphosphate Phosphohydrolase, EC 3.6.1.15
   H2O + TPP <-> Phosphate + H+ + Thiamine phosphate  (cytosol)
   Genes: psuu:Psuf_007680 or ere:EUBREC_2338

7. Rxnqt-4191.D, EC 3.1.3.-, 3.1.3.100, 3.1.3.2
   H2O + Thiamine phosphate -> Phosphate + H+ + Thiamin  (cytosol)
   Genes: psuu:Psuf_007680 or ere:EUBREC_2338

8. Hydroxyethylthiazole Kinase, EC 2.7.1.50
   4-Methyl-5--2-hydroxyethyl-thiazole + ATP <-> ADP + H+ + 4-Methyl-5--2-phosphoethyl-thiazole  (cytosol)
   Genes: rus:RBI_II00005 or ere:EUBREC_2530

9. 1-Deoxy-D-Xylulose-5-Phosphate Synthase, EC 2.2.1.7
   Pyruvate + H+ + Glyceraldehyde3-phosphate -> 1-deoxy-D-xylulose5-phosphate + CO2  (cytosol)
   Genes: ere:EUBREC_2209 or ere:EUBREC_1726